SRR9220405.asm1 (Gibbons-Lab/2021_microbiome_course_data): Purine and Pyrimidine Biosynthesis
Organism: an organism or community that the file does not name
31 reactions and 36 genes.
The model file names no subsystems; reactions are grouped by the subsystem or pathway that their identifiers have in BiGG, VMH, KEGG or MetaCyc, so a group may be only a fragment of its pathway.

1. Phosphoribosylaminoimidazole carboxylase (mutase rxn), EC 5.4.99.18
   5-amino-1-(5-phospho-D-ribosyl)imidazole-4-carboxylate <-> 5-phosphoribosyl-5-carboxyaminoimidazole  (cytosol)
   Genes: k141_108_12
   Rhea 13193, 13194; KEGG R07405; MetaNetX MNXR95645

2. Aminoimidazole riboside kinase
   Aminoimidazole-riboside + ATP -> ADP + 5-amino-1-(5-phospho-D-ribosyl)imidazole + 3 H+  (cytosol)
   Genes: k141_14_35
   MetaNetX MNXR95647

3. Phosphoribosylaminoimidazole carboxylase, EC 6.3.4.18
   5-amino-1-(5-phospho-D-ribosyl)imidazole + ATP + Bicarbonate -> 5-phosphoribosyl-5-carboxyaminoimidazole + ADP + H+ + Phosphate  (cytosol)
   Genes: k141_108_11
   Rhea 19317, 19318; MetaNetX MNXR95644

4. Aspartate carbamoyltransferase, EC 2.1.3.2
   L-Aspartate + Carbamoyl phosphate -> N-Carbamoyl-L-aspartate + H+ + Phosphate  (cytosol)
   Genes: k141_138_60 or k141_30_28 or (k141_30_28 and k141_30_29)
   Rhea 20013, 20014; KEGG R01397; MetaNetX MNXR96080

5. Dihydroorotase, EC 3.5.2.3
   (S)-Dihydroorotate + H2O <-> N-Carbamoyl-L-aspartate + H+  (cytosol)
   Genes: k141_108_1 or k141_145_24 or k141_30_28 or k141_71_61
   Rhea 24296, 24297; KEGG R01993; MetaNetX MNXR97428

6. CTP synthase (glutamine), EC 6.3.4.2
   ATP + L-Glutamine + H2O + UTP -> ADP + CTP + L-Glutamate + 2 H+ + Phosphate  (cytosol)
   Genes: k141_126_216
   Rhea 26426, 26427; KEGG R00573; MetaNetX MNXR96945

7. Dihydoorotic acid dehydrogenase (quinone8)
   (S)-Dihydroorotate + Ubiquinone-8 -> Orotate + Ubiquinol-8  (cytosol)
   Genes: k141_145_122
   Rhea 28687, 28688; MetaNetX MNXR97418

8. Orotate phosphoribosyltransferase, EC 2.4.2.10
   Orotidine 5'-phosphate + Diphosphate <-> Orotate + 5-Phospho-alpha-D-ribose 1-diphosphate  (cytosol)
   Genes: k141_105_15
   Rhea 10380, 10381; KEGG R01870; MetaNetX MNXR102231

9. Glutamine phosphoribosyldiphosphate amidotransferase, EC 2.4.2.14
   L-Glutamine + H2O + 5-Phospho-alpha-D-ribose 1-diphosphate -> L-Glutamate + Diphosphate + 5-Phospho-beta-D-ribosylamine  (cytosol)
   Genes: k141_14_71
   Rhea 14905, 14906; KEGG R01072; MetaNetX MNXR100287

10. Phosphoribosylglycinamide synthase, EC 6.3.4.13
   ATP + Glycine + 5-Phospho-beta-D-ribosylamine <-> ADP + N1-(5-Phospho-D-ribosyl)glycinamide + H+ + Phosphate  (cytosol)
   Genes: k141_183_2
   KEGG R04144; MetaNetX MNXR103139

11. Phosphoribosylglycinamide formyltransferase, EC 2.1.2.2
   10-Formyltetrahydrofolate + N1-(5-Phospho-D-ribosyl)glycinamide <-> N2-Formyl-N1-(5-phospho-D-ribosyl)glycinamide + H+ + 5,6,7,8-Tetrahydrofolate  (cytosol)
   Genes: k141_110_8 or k141_172_238 or k141_183_2
   Rhea 15053, 15054; KEGG R04325; MetaNetX MNXR99623

12. Phosphoribosylformylglycinamidine synthase, EC 6.3.5.3
   ATP + N2-Formyl-N1-(5-phospho-D-ribosyl)glycinamide + L-Glutamine + H2O -> ADP + 2-(Formamido)-N1-(5-phospho-D-ribosyl)acetamidine + L-Glutamate + 2 H+ + Phosphate  (cytosol)
   Genes: k141_0_109
   Rhea 17129, 17130; MetaNetX MNXR138721

13. Phosphoribosylaminoimidazole synthase, EC 6.3.3.1
   ATP + 2-(Formamido)-N1-(5-phospho-D-ribosyl)acetamidine -> ADP + 5-amino-1-(5-phospho-D-ribosyl)imidazole + H+ + Phosphate  (cytosol)
   Genes: k141_110_9 or k141_183_2
   Rhea 23032, 23033; MetaNetX MNXR138720

14. Phosphoribosylaminoimidazolecarboxamide formyltransferase, EC 2.1.2.3
   10-Formyltetrahydrofolate + 5-Amino-1-(5-Phospho-D-ribosyl)imidazole-4-carboxamide <-> 5-Formamido-1-(5-phospho-D-ribosyl)imidazole-4-carboxamide + 5,6,7,8-Tetrahydrofolate  (cytosol)
   Genes: k141_183_1
   Rhea 22192, 22193; KEGG R04560; MetaNetX MNXR95639

15. IMP cyclohydrolase, EC 2.1.2.3, 3.5.4.10
   H2O + IMP <-> 5-Formamido-1-(5-phospho-D-ribosyl)imidazole-4-carboxamide  (cytosol)
   Genes: k141_183_1
   Rhea 18445, 18446; KEGG R01127; MetaNetX MNXR100783

16. GAR transformylase-T, EC 2.1.2.-
   ATP + Formate + N1-(5-Phospho-D-ribosyl)glycinamide -> ADP + N2-Formyl-N1-(5-phospho-D-ribosyl)glycinamide + H+ + Phosphate  (cytosol)
   Genes: k141_110_8 or k141_172_238
   Rhea 24829, 24830; KEGG R06974; MetaNetX MNXR100042

17. Dihydroorotic acid (menaquinone-8)
   (S)-Dihydroorotate + Menaquinone 8 -> Menaquinol 8 + Orotate  (cytosol)
   Genes: k141_145_122
   Rhea 29199, 29200; MetaNetX MNXR97421

18. Dihydoorotic acid dehydrogenase  irreversible, EC 1.3.99.11
   (S)-Dihydroorotate + O2 -> Hydrogen peroxide + Orotate  (cytosol)
   Genes: k141_145_122 or k141_176_80
   Rhea 15441, 15442; MetaNetX MNXR97426

19. Orotidine-5'-phosphate decarboxylase, EC 4.1.1.23
   H+ + Orotidine 5'-phosphate -> CO2 + UMP  (cytosol)
   Genes: k141_105_15 or k141_18_30
   Rhea 11596, 11597; KEGG R00965; MetaNetX MNXR102190

20. Phosphoribosylaminoimidazolesuccinocarboxamide synthase, EC 6.3.2.6
   5-amino-1-(5-phospho-D-ribosyl)imidazole-4-carboxylate + L-Aspartate + ATP -> (S)-2-[5-Amino-1-(5-phospho-D-ribosyl)imidazole-4-carboxamido]succinate + ADP + H+ + Phosphate  (cytosol)
   Genes: k141_110_32
   Rhea 22628, 22629; KEGG R04591; MetaNetX MNXR108987

21. Adenylosuccinate lyase, EC 4.3.2.2
   (S)-2-[5-Amino-1-(5-phospho-D-ribosyl)imidazole-4-carboxamido]succinate <-> 5-Amino-1-(5-Phospho-D-ribosyl)imidazole-4-carboxamide + Fumarate  (cytosol)
   Genes: k141_20_9
   Rhea 23920, 23921; KEGG R04559; MetaNetX MNXR108966

22. Adenylsuccinate lyase, EC 4.3.2.2
   N6-(1,2-Dicarboxyethyl)-AMP <-> AMP + Fumarate  (cytosol)
   Genes: k141_20_9
   Rhea 16853, 16854; KEGG R01083; MetaNetX MNXR95493

23. Fumarate dependent DHORD, EC 1.3.98.1
   (S)-Dihydroorotate + Fumarate -> Orotate + Succinate  (cytosol)
   Genes: k141_145_122
   Rhea 30059, 30060; KEGG R01867; MetaNetX MNXR97425

24. Pseudouridine kinase
   ATP + Pseudouridine -> ADP + H+ + Pseudouridine 5 phosphate  (cytosol)
   Genes: k141_176_99

25. YUMP synthetase
   Alpha-D-Ribose 5-phosphate + Uracil <-> H2O + Pseudouridine 5 phosphate  (cytosol)
   Genes: k141_138_85 or k141_176_98 or k141_184_151 or (k141_176_117 and k141_18_15 and k141_71_137)
   MetaNetX MNXR103310

26. Adenylosuccinate synthase, EC 6.3.4.4
   L-Aspartate + GTP + IMP -> N6-(1,2-Dicarboxyethyl)-AMP + GDP + 2 H+ + Phosphate  (cytosol)
   Genes: k141_59_165
   Rhea 15753, 15754; KEGG R01135; MetaNetX MNXR95495

27. Guanylate kinase  GMPdATP, EC 2.7.4.8
   DATP + GMP <-> DADP + GDP  (cytosol)
   Genes: k141_105_9
   MetaNetX MNXR100145

28. GMP reductase, EC 1.7.1.7
   GMP + 2 H+ + NADPH -> IMP + NADP+ + Ammonium  (cytosol)
   Genes: k141_138_129
   Rhea 17185, 17186; KEGG R01134; MetaNetX MNXR100382

29. IMP dehydrogenase, EC 1.1.1.205
   H2O + IMP + NAD+ -> H+ + NADH + Xanthosine 5'-phosphate  (cytosol)
   Genes: k141_0_56 or k141_191_35
   Rhea 11708, 11709; KEGG R01130; MetaNetX MNXR100830

30. GMP synthase, EC 6.3.5.2
   ATP + Ammonium + Xanthosine 5'-phosphate -> AMP + GMP + 2 H+ + Diphosphate  (cytosol)
   Genes: k141_0_55
   Rhea 18301, 18302; KEGG R01230; MetaNetX MNXR100383

31. GMP synthase, EC 6.3.5.2
   ATP + L-Glutamine + H2O + Xanthosine 5'-phosphate -> AMP + L-Glutamate + GMP + 2 H+ + Diphosphate  (cytosol)
   Genes: k141_0_55
   Rhea 11680, 11681; KEGG R01231; MetaNetX MNXR100384

Genes: k141_20_9, k141_59_165, k141_183_1, k141_108_11, k141_108_12, k141_14_35, k141_138_60, k141_30_28, k141_30_29, k141_126_216, k141_145_122, k141_176_80, k141_108_1, k141_145_24, k141_71_61, k141_110_8, k141_172_238, k141_183_2, k141_105_9, k141_14_71, k141_138_129, k141_0_55, k141_0_56, k141_191_35, k141_105_15, k141_18_30, k141_110_9, k141_110_32, k141_0_109, k141_176_99, k141_138_85, k141_176_98, k141_184_151, k141_176_117, k141_18_15, k141_71_137